# Fatty acid metabolism - Vulcanisaeta distributa
KEGG pathway vdi01212
Organism: Vulcanisaeta distributa (Prokaryotes > Archaea > Thermoproteota > Vulcanisaeta)
The steps and any description are KEGG's general ones. This genome's genes are matched to them by orthology.
Class: Pathway map

[Reactions]
* Acetoacetyl-[acp] => (3R)-3-Hydroxybutanoyl-[acyl-carrier protein]. (3R)-3-Hydroxybutanoyl-[acyl-carrier protein] + NADP+ <=> Acetoacetyl-[acp] + NADPH + H+ (R04533, EC 1.1.1.100). Catalysed by 3-oxoacyl-[acyl-carrier protein] reductase: Vdis_0091, Vdis_1620, Vdis_1921, Vdis_2442, Vdis_2463.
* 3-Oxohexanoyl-[acp] => (3R)-3-Hydroxyhexanoyl-[acyl-carrier protein]. (3R)-3-Hydroxyhexanoyl-[acyl-carrier protein] + NADP+ <=> 3-Oxohexanoyl-[acp] + NADPH + H+ (R04953, EC 1.1.1.100). Catalysed by 3-oxoacyl-[acyl-carrier protein] reductase: Vdis_0091, Vdis_1620, Vdis_1921, Vdis_2442, Vdis_2463.
* 3-Oxooctanoyl-[acp] => (3R)-3-Hydroxyoctanoyl-[acyl-carrier protein]. (3R)-3-Hydroxyoctanoyl-[acyl-carrier protein] + NADP+ <=> 3-Oxooctanoyl-[acp] + NADPH + H+ (R04536, EC 1.1.1.100). Catalysed by 3-oxoacyl-[acyl-carrier protein] reductase: Vdis_0091, Vdis_1620, Vdis_1921, Vdis_2442, Vdis_2463.
* 3-Oxodecanoyl-[acp] => (3R)-3-Hydroxydecanoyl-[acyl-carrier protein]. (3R)-3-Hydroxydecanoyl-[acyl-carrier protein] + NADP+ <=> 3-Oxodecanoyl-[acp] + NADPH (R04534, EC 1.1.1.100). Catalysed by 3-oxoacyl-[acyl-carrier protein] reductase: Vdis_0091, Vdis_1620, Vdis_1921, Vdis_2442, Vdis_2463.
* 3-Oxododecanoyl-[acp] => (3R)-3-Hydroxydodecanoyl-[acyl-carrier protein]. (3R)-3-Hydroxydodecanoyl-[acyl-carrier protein] + NADP+ <=> 3-Oxododecanoyl-[acp] + NADPH + H+ (R04964, EC 1.1.1.100). Catalysed by 3-oxoacyl-[acyl-carrier protein] reductase: Vdis_0091, Vdis_1620, Vdis_1921, Vdis_2442, Vdis_2463.
* 3-Oxotetradecanoyl-[acp] => (3R)-3-Hydroxytetradecanoyl-[acyl-carrier protein]. (3R)-3-Hydroxytetradecanoyl-[acyl-carrier protein] + NADP+ <=> 3-Oxotetradecanoyl-[acp] + NADPH + H+ (R04566, EC 1.1.1.100). Catalysed by 3-oxoacyl-[acyl-carrier protein] reductase: Vdis_0091, Vdis_1620, Vdis_1921, Vdis_2442, Vdis_2463.
* 3-Oxohexadecanoyl-[acp] => (3R)-3-Hydroxypalmitoyl-[acyl-carrier protein]. (3R)-3-Hydroxypalmitoyl-[acyl-carrier protein] + NADP+ <=> 3-Oxohexadecanoyl-[acp] + NADPH + H+ (R04543, EC 1.1.1.100). Catalysed by 3-oxoacyl-[acyl-carrier protein] reductase: Vdis_0091, Vdis_1620, Vdis_1921, Vdis_2442, Vdis_2463.
* 3-Oxopalmitoyl-CoA <=> Tetradecanoyl-CoA + Acetyl-CoA. Tetradecanoyl-CoA + Acetyl-CoA <=> CoA + 3-Oxopalmitoyl-CoA (R03991, EC 2.3.1.16). Catalysed by acetyl-CoA acyltransferase: Vdis_2251.
* 3-Oxotetradecanoyl-CoA <=> Lauroyl-CoA + Acetyl-CoA. Lauroyl-CoA + Acetyl-CoA <=> CoA + 3-Oxotetradecanoyl-CoA (R03858, EC 2.3.1.16). Catalysed by acetyl-CoA acyltransferase: Vdis_2251.
* 3-Oxododecanoyl-CoA <=> Decanoyl-CoA + Acetyl-CoA. Decanoyl-CoA + Acetyl-CoA <=> CoA + 3-Oxododecanoyl-CoA (R04742, EC 2.3.1.16). Catalysed by acetyl-CoA acyltransferase: Vdis_2251.
* 3-Oxodecanoyl-CoA <=> Octanoyl-CoA + Acetyl-CoA. Octanoyl-CoA + Acetyl-CoA <=> CoA + 3-Oxodecanoyl-CoA (R03778, EC 2.3.1.16). Catalysed by acetyl-CoA acyltransferase: Vdis_2251.
* 3-Oxooctanoyl-CoA <=> Hexanoyl-CoA + Acetyl-CoA. Hexanoyl-CoA + Acetyl-CoA <=> CoA + 3-Oxooctanoyl-CoA (R04747, EC 2.3.1.16). Catalysed by acetyl-CoA acyltransferase: Vdis_2251.
* 3-Oxohexanoyl-CoA <=> Butanoyl-CoA + Acetyl-CoA. Acetyl-CoA + Butanoyl-CoA <=> CoA + 3-Oxohexanoyl-CoA (R01177, EC 2.3.1.16, 2.3.1.9). Catalysed by acetyl-CoA C-acetyltransferase: Vdis_0257, Vdis_0552, Vdis_0553, Vdis_1667, Vdis_1768, Vdis_1966; acetyl-CoA acyltransferase: Vdis_2251.
* Acetoacetyl-CoA <=> Acetyl-CoA. 2 Acetyl-CoA <=> CoA + Acetoacetyl-CoA (R00238, EC 2.3.1.16, 2.3.1.9). Catalysed by acetyl-CoA C-acetyltransferase: Vdis_0257, Vdis_0552, Vdis_0553, Vdis_1667, Vdis_1768, Vdis_1966; acetyl-CoA acyltransferase: Vdis_2251.
* Hexadecanoic acid => Palmitoyl-CoA. ATP + Hexadecanoic acid + CoA <=> AMP + Palmitoyl-CoA + Diphosphate (R01280, EC 6.2.1.3). Catalysed by long-chain-fatty-acid---CoA ligase: Vdis_0349.
* 3-Oxostearoyl-[acp] => (3R)-3-Hydroxyoctadecanoyl-[acyl-carrier protein]. 3-Oxostearoyl-[acp] + NADPH + H+ <=> (3R)-3-Hydroxyoctadecanoyl-[acyl-carrier protein] + NADP+ (R07763, EC 1.1.1.100). Catalysed by 3-oxoacyl-[acyl-carrier protein] reductase: Vdis_0091, Vdis_1620, Vdis_1921, Vdis_2442, Vdis_2463.

[Modules complete in this genome]
* beta-Oxidation, acyl-CoA synthesis (M00086)
